model_bp3 (SystemsBioinformatics/pub-data): Benzoate degradation
Organism: an organism or community that the file does not name
14 reactions and 51 genes.

1. R05305 (3-Hydroxypimeloyl-CoA+NAD+<=>3-Oxopimeloyl-CoA+NADH+H+) (006731)
   3-Hydroxypimeloyl-CoA + NAD+ ⇌ 3-Oxopimeloyl-CoA + NADH + H+  (C 00001)
   Genes: BP1917
   KEGG R05305

2. R05586 (3-Oxopimeloyl-CoA+CoA<=>Glutaryl-CoA+Acetyl-CoA) (010787)
   3-Oxopimeloyl-CoA + CoA ⇌ Glutaryl-CoA + Acetyl-CoA  (C 00001)
   Genes: BP0668 or BP1784 or BP1995
   KEGG R05586

3. R00228 (Acetaldehyde+CoA+NAD+<=>Acetyl-CoA+NADH+H+) (002927)
   Acetaldehyde + CoA + NAD+ ⇌ Acetyl-CoA + NADH + H+  (C 00001)
   Genes: BP2669
   KEGG R00228

4. R00829 (Succinyl-CoA+Acetyl-CoA<=>CoA+3-Oxoadipyl-CoA) (010287)
   Acetyl-CoA + Succinyl-CoA ⇌ 3-Oxoadipyl-CoA + CoA  (C 00001)
   Genes: BP0668 or BP1784 or BP1995 or BP2759
   KEGG R00829

5. R02990 (Succinyl-CoA+3-Oxoadipate<=>Succinate+3-Oxoadipyl-CoA) (007479)
   3-Oxoadipate + Succinyl-CoA ⇌ 3-Oxoadipyl-CoA + Succinate  (C 00001)
   Genes: BP1788 or BP0221 or BP0222 or BP1789
   KEGG R02990

6. R01976 ((S)-3-Hydroxybutanoyl-CoA+NADP+<=>Acetoacetyl-CoA+NADPH+H+) (005659)
   NADP+ + (S)-3-Hydroxybutanoyl-CoA ⇌ Acetoacetyl-CoA + NADPH + H+  (C 00001)
   Genes: BP0217 or BP2038
   KEGG R01976

7. R00238 (2Acetyl-CoA<=>CoA+Acetoacetyl-CoA) (003076)
   2 Acetyl-CoA ⇌ CoA + Acetoacetyl-CoA  (C 00002)
   Genes: BP2099 or BP2557 or BP0422 or BP0332 or BP2059
   KEGG R00238

8. R01300 (ATP+4-Hydroxybenzoate+CoA<=>AMP+Diphosphate+4-Hydroxybenzoyl-CoA) (004170)
   4-Hydroxybenzoate + ATP + CoA ⇌ 4-Hydroxybenzoyl-CoA + Diphosphate + AMP  (C 00001)
   Genes: BP0778
   KEGG R01300

9. R03026 ((S)-3-Hydroxybutanoyl-CoA<=>Crotonoyl-CoA+H2O) (010153)
   (S)-3-Hydroxybutanoyl-CoA ⇌ Crotonoyl-CoA + H2O  (C 00002)
   Genes: BP2677 or BP0635 or BP2063 or BP0534 or BP0027 or BP0029 or BP0662 or BP0145 or BP0627 or BP2093 or BP2550 or BP0639 or BP0669 or BP1782 or BP3304 or BP1808 or BP1446 or BP1536 or BP3317 or BP1702 or BP3277 or BP3305 or BP1781 or BP0309 or BP3844 or BP3198
   KEGG R03026

10. R03543 (Benzene+Oxygen+NADH+H+<=>cis-1,2-Dihydrobenzene-1,2-diol+NAD+) (001723)
   Benzene + Oxygen + NADH + H+ ⇌ cis-1,2-Dihydrobenzene-1,2-diol + NAD+  (C 00001)
   Genes: BP2804
   KEGG R03543

11. R01422 (ATP+Benzoate+CoA<=>AMP+Diphosphate+Benzoyl-CoA) (003530)
   ATP + CoA + Benzoate ⇌ AMP + Benzoyl-CoA + Diphosphate  (C 00002)
   Genes: BP2377 or BP0311
   KEGG R01422

12. R06990 ((S)-5-Oxo-2,5-dihydrofuran-2-acetate<=>2-Oxo-2,3-dihydrofuran-5-acetate) (010084)
   (S)-5-Oxo-2,5-dihydrofuran-2-acetate ⇌ 2-Oxo-2,3-dihydrofuran-5-acetate  (C 00001)
   Genes: BP0223
   KEGG R06990

13. R02991 (2-Oxo-2,3-dihydrofuran-5-acetate+H2O<=>3-Oxoadipate) (007476)
   2-Oxo-2,3-dihydrofuran-5-acetate + H2O ⇌ 3-Oxoadipate  (C 00001)
   Genes: BP2114 or BP0225
   KEGG R02991

14. R03470 (2-Carboxy-2,5-dihydro-5-oxofuran-2-acetate<=>2-Oxo-2,3-dihydrofuran-5-acetate+CO2) (001814)
   2-Carboxy-2,5-dihydro-5-oxofuran-2-acetate ⇌ 2-Oxo-2,3-dihydrofuran-5-acetate + CO2  (C 00001)
   Genes: BP0231
   KEGG R03470

Genes: BP1917, BP0217, BP2038, BP2099, BP2557, BP0422, BP0332, BP2059, BP0778, BP2114, BP0225, BP1788, BP0221, BP0222, BP1789, BP2677, BP0635, BP2063, BP0534, BP0027, BP0029, BP0662, BP0145, BP0627, BP2093, BP2550, BP0639, BP0669, BP1782, BP3304, BP1808, BP1446, BP1536, BP3317, BP1702, BP3277, BP3305, BP1781, BP0309, BP3844, BP3198, BP2804, BP2377, BP0311, BP0668, BP1784, BP1995, BP0223, BP0231, BP2669, BP2759